AGORA2 Enterococcus saccharolyticus ATCC 43076: Citric acid cycle
Organism: Enterococcus saccharolyticus ATCC 43076
10 reactions and 12 genes.

1. aconitase (half-reaction A, Citrate hydro-lyase) (ACONTa), EC 4.2.1.3
   Citrate ⇌ cis-Aconitate + H2O  (cytosol)
   Genes: (WP_016176221.1 or I572_RS00880) and unknown gene

2. aconitase (half-reaction B, Isocitrate hydro-lyase) (ACONTb), EC 4.2.1.3
   cis-Aconitate + H2O ⇌ Isocitrate  (cytosol)
   Genes: (I572_RS00880 or WP_016176221.1) and unknown gene

3. Isocitrate Dehydrogenase (NADP) (ICDHy), EC 1.1.1.42
   Isocitrate + NADP+ → 2-Oxoglutarate + CO2 + NADPH  (cytosol)
   Genes: 1139996.4.174_7.peg

4. Malate Dehydrogenase (MDH), EC 1.1.1.299, 1.1.1.37
   L-malate + NAD+ ⇌ H+ + NADH + Oxaloacetate  (cytosol)
   Genes: 1139996.4.199_38.peg

5. ITP oxaloacetate carboxy lyase adding ITP phosphoenolpyruvate forming, irreversible (OAACLi)
   ITP(3-) + Oxaloacetate → CO2 + IDP(3-) + Phosphoenolpyruvate  (cytosol)
   Genes: I572_RS05190 or WP_016174465.1

6. Oxaloacetate synthase, reversible (OAASr), EC 2.3.3.1, 2.3.3.3, 4.1.3.7
   Citrate + CoA + H+ ⇌ Acetyl-CoA + H2O + Oxaloacetate  (cytosol)
   Genes: 1139996.4.176.peg

7. phosphoenolpyruvate carboxykinase (PPCK), EC 4.1.1.49
   ATP + Oxaloacetate → ADP + CO2 + Phosphoenolpyruvate  (cytosol)
   Genes: 1139996.4.706_20.peg

8. malic enzyme (NAD) (ME1), EC 1.1.1.38
   L-malate + NAD+ → CO2 + NADH + Pyruvate  (cytosol)
   Genes: I572_RS04865 or WP_016174401.1

9. fumarate reductase (FRD7), EC 1.3.99.1
   Fumarate + Ubiquinol-8 → Ubiquinone-8 + Succinate  (cytosol)

10. succinate dehydrogenase (SUCD1), EC 1.3.5.2
   FAD + Succinate ⇌ FADH2 + Fumarate  (cytosol)
   Genes: I572_RS09455 or I572_RS04130